One subsystem of AGORA2 Helicobacter pylori Hp P 15b, a genome-scale metabolic model of Helicobacter pylori Hp P 15b, version 2.01: 5 reactions and 6 genes.
Reactions are grouped by the subsystem they have in other AGORA2 strains.

1. ATP:branched-chain-fatty-acid 1-phosphotransferase
   ATP + H+ + Isobutyrate, 2-Methylpropanoate <-> 2-Methylpropanoyl phosphate + ADP  (cytoplasm)
   Genes: WP_000909633.1

2. (S)-Methylmalonyl-CoA hydrolase
   H2O + (S)-methylmalonyl-CoA(5-) <-> Methylmalonate + CoA + H+  (cytoplasm)
   Genes: AYS16_RS07120
   MetaNetX MNXR84987

3. 3-Oxopropanoate:NADP+ oxidoreductase (decarboxylating, CoA-acetylating)
   CoA + 3-oxopropanoate + NADP+ <-> H+ + Malonyl-CoA + NADPH  (cytoplasm)
   Genes: WP_000860800.1 or AYS16_RS03620
   MetaNetX MNXR8994

4. Malonyl CoA pyruvate carboxytransferase
   Malonyl-CoA + Pyruvate <-> Acetyl-CoA + Oxaloacetate  (cytoplasm)
   Genes: AYS16_RS04760 or WP_001124541.1
   MetaNetX MNXR14578

5. S 2 Methyl 3 oxopropanoyl CoA pyruvate carboxyltransferase
   (S)-methylmalonyl-CoA(5-) + Pyruvate <-> Oxaloacetate + Propanoyl-CoA  (cytoplasm)
   Genes: WP_001124541.1 or AYS16_RS04760
   MetaNetX MNXR84576

Subsystem: Propanoate metabolism